Phenylalanine, tyrosine and tryptophan biosynthesis in Mycobacterium saskatchewanense
Subsystem of 220927.3 (emmamglass/ProbioticsAndWomensHealth), a genome-scale metabolic model of Mycobacterium saskatchewanense. It holds 17 reactions and 25 genes.
The model file names no subsystems; reactions are grouped by the subsystem or pathway that their identifiers have in BiGG, VMH, KEGG or MetaCyc, so a group may be only a fragment of its pathway.
The model names genes by KEGG entries, such as sacg:FDZ84_20980. These are probably homologs, not this organism's own genes.

1. Dahpsyn-Rxn.N, EC 2.5.1.54, 4.1.2.15
   H2O + Phosphoenolpyruvate + D-Erythrose4-phosphate => DAHP + Phosphate  (cytosol)
   Genes: sacg:FDZ84_20980 or mpa:MAP_1916c

2. 3-Dehydroquinate-Synthase-Rxn.D, EC 4.2.3.4
   DAHP => Phosphate + 5-Dehydroquinate  (cytosol)
   Genes: mir:OCQ_33700

3. 3-DEHYDROQUINATE-DEHYDRATASE-RXN, EC 4.2.1.10
   5-Dehydroquinate <=> H2O + 3-Dehydroshikimate  (cytosol)
   Genes: mmal:CKJ54_15165

4. Shikimate 5-Dehydrogenase, EC 1.1.1.25, 1.1.1.282
   Shikimate + NADP <=> 3-Dehydroshikimate + NADPH + H+  (cytosol)
   Genes: ptp:RCA23_c30470 or mce:MCAN_25941

5. L-Arogenate hydro-lyase (decarboxylating), EC 4.2.1.51, 4.2.1.91
   Pretyrosine + H+ => H2O + CO2 + L-Phenylalanine  (cytosol)
   Genes: bgo:BM43_6705 or cun:Cul210932_2191 or alq:C7Y71_000395 or abq:ABAZ39_06145 or mhad:B586_02920 or mdx:BTO20_16995

6. 1-(2-Carboxyphenylamino)-1-deoxy-D-ribulose-5-phosphate, EC 4.1.1.48
   1-(2-carboxyphenylamino)-1-deoxyribulose 5-phosphate + H+ => H2O + CO2 + Indoleglycerol phosphate  (cytosol)
   Genes: mmal:CKJ54_13815

7. (1S,2R)-1-C-(Indol-3-Yl)Glycerol 3-Phosphate D-Glyceraldehyde-3-Phosphate-Lyase, EC 4.1.2.8, 4.2.1.20
   Indoleglycerol phosphate <=> indol + Glyceraldehyde3-phosphate  (cytosol)
   Genes: mkn:MKAN_27925 or mav:MAV_3173

8. L-Serine hydro-lyase (adding indoleglycerol-phosphate), EC 4.2.1.122, 4.2.1.20
   L-Serine + indol => L-Tryptophan + H2O  (cytosol)
   Genes: mkn:MKAN_27925 or mav:MAV_3173

9. ATP:shikimate 3-phosphotransferase, EC 2.7.1.71
   ATP + Shikimate <=> ADP + H+ + 3-phosphoshikimate  (cytosol)
   Genes: mtu:Rv2539c

10. 3-Phosphoshikimate 1-Carboxyvinyltransferase, EC 2.5.1.19
   Phosphoenolpyruvate + 3-phosphoshikimate => 5-O--1-Carboxyvinyl-3-phosphoshikimate + Phosphate  (cytosol)
   Genes: mpa:MAP_3334

11. Chorismate Synthase, EC 4.2.3.5
   5-O--1-Carboxyvinyl-3-phosphoshikimate => Phosphate + Chorismate  (cytosol)
   Genes: mmal:CKJ54_15180

12. ANS, EC 4.1.3.27
   L-Glutamine + Chorismate => Pyruvate + L-Glutamate + Anthranilate + H+  (cytosol)
   Genes: myo:OEM_29410 or sen:SACE_5354

13. ANPRT, EC 2.4.2.18
   PRPP + Anthranilate => N-5-phosphoribosyl-anthranilate + PPi + H+  (cytosol)
   Genes: daa:AKL17_1428 or mhad:B586_10205

14. Chorismate Pyruvate-Lyase (Amino-Accepting; Anthranilate-Forming), EC 4.1.3.27
   NH3 + Chorismate => H2O + Pyruvate + H+ + Anthranilate  (cytosol)
   Genes: myo:OEM_29410 or sen:SACE_5354

15. Chorismate Mutase, EC 5.4.99.5
   Chorismate => Prephenate  (cytosol)
   Genes: mmal:CKJ54_04660 or mchi:AN480_13945

16. Prephenate Dehydratase, EC 4.2.1.51, 4.2.1.91
   H+ + Prephenate => H2O + CO2 + Phenylpyruvate  (cytosol)
   Genes: bgo:BM43_6705 or cun:Cul210932_2191 or alq:C7Y71_000395 or abq:ABAZ39_06145 or mhad:B586_02920 or mdx:BTO20_16995

17. Prephenate Dehydrogenase, EC 1.3.1.12
   NAD + Prephenate => NADH + CO2 + p-hydroxyphenylpyruvate  (cytosol)
   Genes: mavi:RC58_17855